L-lysine biosynthesis II in Blautia producta
Subsystem of YL58 (AGStecher/OMM12-Resource), a genome-scale metabolic model of Blautia producta. It holds 7 reactions and 7 genes.

1. ATP:L-aspartate 4-phosphotransferase, EC 2.7.2.4
   ATP + L-Aspartate <-> ADP + 4-Phospho-L-aspartate  (cytosol)
   Genes: QQQ94022_1
   KEGG R00480; MetaNetX MNXR96085

2. L-Aspartate-4-semialdehyde:NADP+ oxidoreductase (phosphorylating), EC 1.2.1.11
   Phosphate + NADP + L-Aspartate4-semialdehyde <-> H+ + NADPH + 4-Phospho-L-aspartate  (cytosol)
   Genes: QQQ92628_1
   KEGG R02291; MetaNetX MNXR96039

3. L-Aspartate-4-semialdehyde hydro-lyase (adding pyruvate and cyclizing), EC 4.3.3.7, 4.2.1.52
   Pyruvate + L-Aspartate4-semialdehyde -> H2O + H+ + (2S,4S)-4-Hydroxy-2,3,4,5-tetrahydrodipicolinate  (cytosol)
   Genes: QQQ91661_1 or QQQ93212_1

4. 2,3,4,5-Tetrahydrodipicolinate:NAD+ oxidoreductase, EC 1.17.1.8, 1.3.1.26
   H+ + NADH + (2S,4S)-4-Hydroxy-2,3,4,5-tetrahydrodipicolinate -> H2O + NAD + tetrahydrodipicolinate  (cytosol)
   Genes: QQQ91662_1

5. 2,3,4,5-Tetrahydrodipicolinate:NADP+ oxidoreductase, EC 1.17.1.8, 1.3.1.26
   H+ + NADPH + (2S,4S)-4-Hydroxy-2,3,4,5-tetrahydrodipicolinate -> H2O + NADP + tetrahydrodipicolinate  (cytosol)
   Genes: QQQ91662_1

6. LL-2,6-Diaminoheptanedioate 2-epimerase, EC 5.1.1.7
   LL-2,6-Diaminopimelate <-> meso-2,6-Diaminopimelate  (cytosol)
   Genes: QQQ91800_1
   KEGG R02735; MetaNetX MNXR97143

7. meso-2,6-diaminoheptanedioate carboxy-lyase (L-lysine-forming), EC 4.1.1.20
   H+ + meso-2,6-Diaminopimelate -> CO2 + L-Lysine  (cytosol)
   Genes: QQQ92387_1
   KEGG R00451; MetaNetX MNXR97141